Cardiolipin Biosynthesis CL(10:0/11:0/13:0/a-15:0) (SMP0597784)

Organism: Rattus norvegicus
Category: Metabolite Pathway / Metabolic
Propagated by homology from SMP0175950

Summary:
Cardiolipin (CL) is an important component of the inner mitochondrial membrane where it constitutes about 20% of the total lipid composition. It is essential for the optimal function of numerous enzymes that are involved in mitochondrial energy metabolism (Wikipedia). Cardiolipin biosynthesis occurs mainly in the mitochondria, but there also exists an alternative synthesis route for CDP-diacylglycerol that takes place in the endoplasmic reticulum. This second route may supplement this pathway. All membrane-localized enzymes are coloured dark green in the image. First, dihydroxyacetone phosphate (or glycerone phosphate) from glycolysis is used by the cytosolic enzyme glycerol-3-phosphate dehydrogenase [NAD(+)] to synthesize sn-glycerol 3-phosphate. Second, the mitochondrial outer membrane enzyme glycerol-3-phosphate acyltransferase esterifies an acyl-group to the sn-1 position of sn-glycerol 3-phosphate to form 1-acyl-sn-glycerol 3-phosphate (lysophosphatidic acid or LPA). Third, the enzyme 1-acyl-sn-glycerol-3-phosphate acyltransferase converts LPA into phosphatidic acid (PA or 1,2-diacyl-sn-glycerol 3-phosphate) by esterifying an acyl-group to the sn-2 position of the glycerol backbone. PA is then transferred to the inner mitochondrial membrane to continue cardiolipin synthesis. Fourth, magnesium-dependent phosphatidate cytidylyltransferase catalyzes the conversion of PA into CDP-diacylglycerol. Fifth, CDP-diacylglycerol--glycerol-3-phosphate 3-phosphatidyltransferase synthesizes phosphatidylglycerophosphate (PGP). Sixth, phosphatidylglycerophosphatase and protein-tyrosine phosphatase dephosphorylates PGP to form phosphatidylglycerol (PG). Last, cardiolipin synthase catalyzes the synthesis of cardiolipin by transferring a phosphatidyl group from a second CDP-diacylglycerol to PG. It requires a divalent metal cation cofactor.

References:
PMID 15057822, PMID 22673903, PMID 15489334, PMID 15632090